Carbon metabolism - Sphingopyxis sp. FD7
KEGG pathway spfd01200
Organism: Sphingopyxis sp. FD7 (Prokaryotes > Bacteria > Alphaproteobacteria > Sphingopyxis)
Derived from the reference map by orthology, which does not show that the pathway is active here.
Only part of this genome's gene assignments is listed here.
Class: Pathway map

[Citrate cycle (TCA cycle, Krebs cycle) (module M00009, complete in this genome)]
1) Acetyl-CoA + Oxaloacetate <=> Citrate. Citrate + CoA <=> Acetyl-CoA + H2O + Oxaloacetate (R00351, EC 2.3.3.1). Catalysed by citrate synthase: gltA (SPYCA_1886), SPYCA_3240.
2) Citrate => Isocitrate. Citrate <=> cis-Aconitate + H2O (R01325, EC 4.2.1.3). Catalysed by aconitate hydratase A / 2-methylisocitrate dehydratase: SPYCA_2237. Then: Isocitrate <=> cis-Aconitate + H2O (R01900, EC 4.2.1.3). Catalysed by aconitate hydratase A / 2-methylisocitrate dehydratase: SPYCA_2237. Alternatively: Citrate <=> Isocitrate (R01324, EC 4.2.1.3). Catalysed by aconitate hydratase A / 2-methylisocitrate dehydratase: SPYCA_2237.
3) Isocitrate => 2-Oxoglutarate. Isocitrate + NADP+ <=> Oxalosuccinate + NADPH + H+ (R01899, EC 1.1.1.42). Catalysed by isocitrate dehydrogenase: SPYCA_0558. Then: Oxalosuccinate <=> 2-Oxoglutarate + CO2 (R00268, EC 1.1.1.42). Catalysed by isocitrate dehydrogenase: SPYCA_0558. Alternatively: Isocitrate + NADP+ <=> 2-Oxoglutarate + CO2 + NADPH + H+ (R00267, EC 1.1.1.42). Catalysed by isocitrate dehydrogenase: SPYCA_0558.
4) 2-Oxoglutarate + Enzyme N6-(lipoyl)lysine => [Dihydrolipoyllysine-residue succinyltransferase] S-succinyldihydrolipoyllysine. 2-Oxoglutarate + Thiamin diphosphate <=> 3-Carboxy-1-hydroxypropyl-ThPP + CO2 (R00621, EC 1.2.4.2). Catalysed by 2-oxoglutarate dehydrogenase E1 component: sucA (SPYCA_0114). Then: 3-Carboxy-1-hydroxypropyl-ThPP + Enzyme N6-(lipoyl)lysine <=> [Dihydrolipoyllysine-residue succinyltransferase] S-succinyldihydrolipoyllysine + Thiamin diphosphate (R03316, EC 1.2.4.2). Catalysed by 2-oxoglutarate dehydrogenase E1 component: sucA. Alternatively: 2-Oxoglutarate + Enzyme N6-(lipoyl)lysine <=> [Dihydrolipoyllysine-residue succinyltransferase] S-succinyldihydrolipoyllysine + CO2 (R01700, EC 1.2.4.2). Catalysed by 2-oxoglutarate dehydrogenase E1 component: sucA.
5) [Dihydrolipoyllysine-residue succinyltransferase] S-succinyldihydrolipoyllysine => Succinyl-CoA + Enzyme N6-(dihydrolipoyl)lysine. Succinyl-CoA + Enzyme N6-(dihydrolipoyl)lysine <=> CoA + [Dihydrolipoyllysine-residue succinyltransferase] S-succinyldihydrolipoyllysine (R02570, EC 2.3.1.61). Catalysed by 2-oxoglutarate dehydrogenase E2 component (dihydrolipoamide succinyltransferase): SPYCA_0115.
6) Enzyme N6-(dihydrolipoyl)lysine => Enzyme N6-(lipoyl)lysine. Reaction R07618.
- Alternative to steps 4-5: 2-Oxoglutarate <=> Succinyl-CoA. 2 Reduced ferredoxin + Succinyl-CoA + CO2 + 2 H+ <=> 2 Oxidized ferredoxin + 2-Oxoglutarate + CoA (R01197, EC 1.2.7.11, 1.2.7.3). Catalysed by 2-oxoglutarate/2-oxoacid ferredoxin oxidoreductase subunit alpha: SPYCA_1423; 2-oxoglutarate/2-oxoacid ferredoxin oxidoreductase subunit beta: SPYCA_1422.
7) Succinyl-CoA <=> Succinate. ATP + Succinate + CoA <=> ADP + Orthophosphate + Succinyl-CoA (R00405, EC 6.2.1.5). Catalysed by succinyl-CoA synthetase alpha subunit: SPYCA_0112; succinyl-CoA synthetase beta subunit: sucC (SPYCA_0234).
8) Succinate <=> Fumarate. Quinone + Succinate <=> Hydroquinone + Fumarate (R02164, EC 1.3.5.1). Catalysed by succinate dehydrogenase flavoprotein subunit: sdhA (SPYCA_2839); succinate dehydrogenase iron-sulfur subunit: sdhB (SPYCA_0106); succinate dehydrogenase cytochrome b subunit: SPYCA_2841; succinate dehydrogenase membrane anchor subunit: SPYCA_2840.
9) Fumarate <=> (S)-Malate. (S)-Malate <=> Fumarate + H2O (R01082, EC 4.2.1.2). Catalysed by fumarate hydratase, class I: fumA (SPYCA_0313); fumarate hydratase, class II: fumC (SPYCA_3542).
10) (S)-Malate <=> Oxaloacetate. (S)-Malate + NAD+ <=> Oxaloacetate + NADH + H+ (R00342, EC 1.1.1.37). Catalysed by malate dehydrogenase: SPYCA_0110.

[Glycolysis, core module involving three-carbon compounds (module M00002, complete in this genome)]
1) Glycerone phosphate <=> D-Glyceraldehyde 3-phosphate. D-Glyceraldehyde 3-phosphate <=> Glycerone phosphate (R01015, EC 5.3.1.1). Catalysed by triosephosphate isomerase (TIM): SPYCA_1071.
2) D-Glyceraldehyde 3-phosphate <=> 3-Phospho-D-glyceroyl phosphate. D-Glyceraldehyde 3-phosphate + Orthophosphate + NAD+ <=> 3-Phospho-D-glyceroyl phosphate + NADH + H+ (R01061, EC 1.2.1.12). Catalysed by glyceraldehyde 3-phosphate dehydrogenase (phosphorylating): gapA (SPYCA_1243).
3) 3-Phospho-D-glyceroyl phosphate <=> 3-Phospho-D-glycerate. ATP + 3-Phospho-D-glycerate <=> ADP + 3-Phospho-D-glyceroyl phosphate (R01512, EC 2.7.2.3). Catalysed by phosphoglycerate kinase: pgk (SPYCA_1242).
4) 3-Phospho-D-glycerate <=> 2-Phospho-D-glycerate. 2-Phospho-D-glycerate <=> 3-Phospho-D-glycerate (R01518, EC 5.4.2.11). Catalysed by 2,3-bisphosphoglycerate-dependent phosphoglycerate mutase: SPYCA_3112.
5) 2-Phospho-D-glycerate <=> Phosphoenolpyruvate. Reaction R00658.
6) Phosphoenolpyruvate => Pyruvate. ATP + Pyruvate <=> ADP + Phosphoenolpyruvate (R00200, EC 2.7.1.40). Catalysed by pyruvate kinase: SPYCA_0284.

[Pentose phosphate pathway, non-oxidative phase, fructose-6P => ribose-5P (module M00007, complete in this genome)]
1) D-Fructose 6-phosphate + D-Glyceraldehyde 3-phosphate <=> D-Erythrose 4-phosphate + D-Xylulose 5-phosphate (R01067, EC 2.2.1.1). Catalysed by transketolase: SPYCA_1244.
2) D-Erythrose 4-phosphate + D-Fructose 6-phosphate <=> Sedoheptulose 7-phosphate + D-Glyceraldehyde 3-phosphate. Sedoheptulose 7-phosphate + D-Glyceraldehyde 3-phosphate <=> D-Erythrose 4-phosphate + D-Fructose 6-phosphate (R08575, EC 2.2.1.2). Catalysed by transaldolase: tal (SPYCA_1983).
3) Sedoheptulose 7-phosphate + D-Glyceraldehyde 3-phosphate <=> D-Ribose 5-phosphate + D-Xylulose 5-phosphate (R01641, EC 2.2.1.1). Catalysed by transketolase: SPYCA_1244.
4) D-Xylulose 5-phosphate <=> D-Ribulose 5-phosphate. D-Ribulose 5-phosphate <=> D-Xylulose 5-phosphate (R01529, EC 5.1.3.1). Catalysed by ribulose-phosphate 3-epimerase: SPYCA_3444.
5) D-Ribulose 5-phosphate <=> D-Ribose 5-phosphate. D-Ribose 5-phosphate <=> D-Ribulose 5-phosphate (R01056, EC 5.3.1.6). Catalysed by ribose 5-phosphate isomerase B: SPYCA_1783.

[Glyoxylate cycle (module M00012, complete in this genome)]
1) Acetyl-CoA + Oxaloacetate <=> Citrate. Reaction R00351 (gltA, SPYCA_3240), as in step 1 of module M00009.
2) Citrate => cis-Aconitate. Reaction R01325 (SPYCA_2237), as in step 2 of module M00009.
3) cis-Aconitate => Isocitrate. Reaction R01900 (SPYCA_2237), as in step 2 of module M00009.
4) Isocitrate => Glyoxylate. Isocitrate <=> Succinate + Glyoxylate (R00479, EC 4.1.3.1). Catalysed by isocitrate/methylisocitrate lyase: SPYCA_1335.
5) Acetyl-CoA + Glyoxylate <=> (S)-Malate. (S)-Malate + CoA <=> Acetyl-CoA + H2O + Glyoxylate (R00472, EC 2.3.3.9). Catalysed by malate synthase: glcB (SPYCA_0586).
6) (S)-Malate <=> Oxaloacetate. Reaction R00342 (SPYCA_0110), as in step 10 of module M00009.

[Serine biosynthesis, glycerate-3P => serine (module M00020, complete in this genome)]
1) 3-Phospho-D-glycerate => 3-Phosphonooxypyruvate. 3-Phospho-D-glycerate + NAD+ <=> 3-Phosphonooxypyruvate + NADH + H+ (R01513, EC 1.1.1.95). Catalysed by D-3-phosphoglycerate dehydrogenase / 2-oxoglutarate reductase: SPYCA_2291.
2) 3-Phosphonooxypyruvate => O-Phospho-L-serine. O-Phospho-L-serine + 2-Oxoglutarate <=> 3-Phosphonooxypyruvate + L-Glutamate (R04173, EC 2.6.1.52). Catalysed by phosphoserine aminotransferase: SPYCA_2290.
3) O-Phospho-L-serine => L-Serine. O-Phospho-L-serine + H2O <=> L-Serine + Orthophosphate (R00582, EC 3.1.3.3). Catalysed by phosphoserine phosphatase: SPYCA_1686.

[Propanoyl-CoA metabolism, propanoyl-CoA => succinyl-CoA (module M00741, complete in this genome)]
1) Propanoyl-CoA => (S)-Methylmalonyl-CoA. ATP + Propanoyl-CoA + HCO3- <=> ADP + Orthophosphate + (S)-Methylmalonyl-CoA (R01859, EC 6.4.1.3). Catalysed by propionyl-CoA carboxylase alpha subunit: pccA (SPYCA_1128); propionyl-CoA carboxylase beta subunit: SPYCA_1119.
2) (S)-Methylmalonyl-CoA => (R)-Methylmalonyl-CoA. (R)-Methylmalonyl-CoA <=> (S)-Methylmalonyl-CoA (R02765, EC 5.1.99.1). Catalysed by methylmalonyl-CoA/ethylmalonyl-CoA epimerase: SPYCA_1122.
3) (R)-Methylmalonyl-CoA <=> Succinyl-CoA (R00833, EC 5.4.99.2). Catalysed by methylmalonyl-CoA mutase: bhbA (SPYCA_1123).

[Cysteine biosynthesis, serine => cysteine (module M00021, complete in this genome)]
1) L-Serine => O-Acetyl-L-serine. L-Serine + Acetyl-CoA <=> O-Acetyl-L-serine + CoA (R00586, EC 2.3.1.30). Catalysed by serine O-acetyltransferase: SPYCA_0858.
2) O-Acetyl-L-serine + Hydrogen sulfide => L-Cysteine. O-Acetyl-L-serine + Hydrogen sulfide <=> L-Cysteine + Acetate (R00897, EC 2.5.1.47). Catalysed by cysteine synthase: SPYCA_0637, cysK4 (SPYCA_1614).

[CAM (Crassulacean acid metabolism), light (module M00169, complete in this genome)]
1) (S)-Malate <=> Pyruvate + CO2. (S)-Malate + NADP+ <=> Pyruvate + CO2 + NADPH + H+ (R00216, EC 1.1.1.40). Catalysed by malate dehydrogenase (oxaloacetate-decarboxylating)(NADP+): SPYCA_3151.
2) Pyruvate => Phosphoenolpyruvate. ATP + Pyruvate + Orthophosphate <=> AMP + Phosphoenolpyruvate + Diphosphate (R00206, EC 2.7.9.1). Catalysed by pyruvate, orthophosphate dikinase: SPYCA_0913.

[Reductive pentose phosphate cycle (Calvin cycle) (module M00165, partly present)]
1) CO2 + D-Ribulose 1,5-bisphosphate => 3-Phospho-D-glycerate. Reaction R00024.
2) 3-Phospho-D-glycerate <=> 3-Phospho-D-glyceroyl phosphate. Reaction R01512 (pgk), as in step 3 of module M00002.
3) 3-Phospho-D-glyceroyl phosphate <=> D-Glyceraldehyde 3-phosphate. Reaction R01061 (gapA), as in step 2 of module M00002.
4) D-Glyceraldehyde 3-phosphate <=> Glycerone phosphate. Reaction R01015 (SPYCA_1071), as in step 1 of module M00002.
5) D-Glyceraldehyde 3-phosphate + Glycerone phosphate <=> D-Fructose 1,6-bisphosphate. D-Fructose 1,6-bisphosphate <=> Glycerone phosphate + D-Glyceraldehyde 3-phosphate (R01068, EC 4.1.2.13). Catalysed by fructose-bisphosphate aldolase, class I: SPYCA_1241.
6) D-Fructose 1,6-bisphosphate => D-Fructose 6-phosphate. D-Fructose 1,6-bisphosphate + H2O <=> D-Fructose 6-phosphate + Orthophosphate (R00762, EC 3.1.3.11). Catalysed by fructose-1,6-bisphosphatase II / sedoheptulose-1,7-bisphosphatase: glpX (SPYCA_2627).
7) D-Fructose 6-phosphate + D-Glyceraldehyde 3-phosphate <=> D-Erythrose 4-phosphate + D-Xylulose 5-phosphate. Reaction R01067 (SPYCA_1244), as in step 1 of module M00007.
8) D-Erythrose 4-phosphate + Glycerone phosphate => Sedoheptulose 1,7-bisphosphate. Sedoheptulose 1,7-bisphosphate <=> Glycerone phosphate + D-Erythrose 4-phosphate (R01829, EC 4.1.2.13). Catalysed by fructose-bisphosphate aldolase, class I: SPYCA_1241.
9) From the product of step 7: D-Erythrose 4-phosphate + D-Fructose 6-phosphate <=> Sedoheptulose 7-phosphate + D-Glyceraldehyde 3-phosphate. Reaction R08575 (tal), as in step 2 of module M00007.
10) From the product of step 8: Sedoheptulose 1,7-bisphosphate => Sedoheptulose 7-phosphate. Sedoheptulose 1,7-bisphosphate + H2O <=> Sedoheptulose 7-phosphate + Orthophosphate (R01845, EC 3.1.3.11, 3.1.3.37). Catalysed by fructose-1,6-bisphosphatase II / sedoheptulose-1,7-bisphosphatase: glpX.
11) Sedoheptulose 7-phosphate + D-Glyceraldehyde 3-phosphate <=> D-Ribose 5-phosphate + D-Xylulose 5-phosphate. Reaction R01641 (SPYCA_1244), as in step 3 of module M00007.
12) D-Ribose 5-phosphate <=> D-Ribulose 5-phosphate. Reaction R01056 (SPYCA_1783), as in step 5 of module M00007.
13) From the product of step 11: D-Xylulose 5-phosphate <=> D-Ribulose 5-phosphate. Reaction R01529 (SPYCA_3444), as in step 4 of module M00007.
14) D-Ribulose 5-phosphate => D-Ribulose 1,5-bisphosphate. Reaction R01523.

[Reductive citrate cycle (Arnon-Buchanan cycle) (module M00173, partly present)]
1) Acetyl-CoA <=> Pyruvate. 2 Reduced ferredoxin + Acetyl-CoA + CO2 + 2 H+ <=> 2 Oxidized ferredoxin + Pyruvate + CoA (R01196, EC 1.2.7.11). Catalysed by 2-oxoglutarate/2-oxoacid ferredoxin oxidoreductase subunit alpha: SPYCA_1423; 2-oxoglutarate/2-oxoacid ferredoxin oxidoreductase subunit beta: SPYCA_1422.
2) Pyruvate => Phosphoenolpyruvate. Reaction R00206 (SPYCA_0913), as in step 2 of module M00169.
3) Phosphoenolpyruvate => Oxaloacetate. Orthophosphate + Oxaloacetate <=> H2O + Phosphoenolpyruvate + CO2 (R00345, EC 4.1.1.31). Catalysed by phosphoenolpyruvate carboxylase: SPYCA_2566.
4) Oxaloacetate <=> (S)-Malate. Reaction R00342 (SPYCA_0110), as in step 10 of module M00009.
5) (S)-Malate <=> Fumarate. Reaction R01082 (fumA, fumC), as in step 9 of module M00009.
6) Fumarate <=> Succinate. Reaction R02164 (sdhA, sdhB, SPYCA_2841, SPYCA_2840), as in step 8 of module M00009.
7) Succinate <=> Succinyl-CoA. Reaction R00405 (SPYCA_0112, sucC), as in step 7 of module M00009.
8) Succinyl-CoA <=> 2-Oxoglutarate. Reaction R01197 (SPYCA_1423, SPYCA_1422), as in the alternative to steps 4-5 of module M00009.
9) 2-Oxoglutarate <=> Isocitrate. Reaction R00267 (SPYCA_0558), as in step 3 of module M00009.
10) Isocitrate => cis-Aconitate. Reaction R01900 (SPYCA_2237), as in step 2 of module M00009.
11) cis-Aconitate => Citrate. Reaction R01325 (SPYCA_2237), as in step 2 of module M00009.
12) Citrate => (3S)-Citryl-CoA. Reaction R01322.
13) (3S)-Citryl-CoA => Oxaloacetate + Acetyl-CoA. Reaction R00354.

[Pentose phosphate pathway (Pentose phosphate cycle) (module M00004, partly present)]
1) beta-D-Glucose 6-phosphate => D-Glucono-1,5-lactone 6-phosphate. beta-D-Glucose 6-phosphate + NADP+ <=> D-Glucono-1,5-lactone 6-phosphate + NADPH + H+ (R02736, EC 1.1.1.363, 1.1.1.49). Catalysed by glucose-6-phosphate 1-dehydrogenase: SPYCA_2284. Alternatively: beta-D-Glucose 6-phosphate + NAD+ <=> D-Glucono-1,5-lactone 6-phosphate + NADH + H+ (R10907, EC 1.1.1.363). Catalysed by glucose-6-phosphate 1-dehydrogenase: SPYCA_2284.
2) D-Glucono-1,5-lactone 6-phosphate => 6-Phospho-D-gluconate. Reaction R02035.
3) 6-Phospho-D-gluconate => D-Ribulose 5-phosphate. Reaction R01528 or R10221.
4) D-Ribulose 5-phosphate <=> D-Xylulose 5-phosphate. Reaction R01529 (SPYCA_3444), as in step 4 of module M00007.
5) From the product of step 3: D-Ribulose 5-phosphate <=> D-Ribose 5-phosphate. Reaction R01056 (SPYCA_1783), as in step 5 of module M00007.
6) D-Ribose 5-phosphate + D-Xylulose 5-phosphate <=> Sedoheptulose 7-phosphate + D-Glyceraldehyde 3-phosphate. Reaction R01641 (SPYCA_1244), as in step 3 of module M00007.
7) Sedoheptulose 7-phosphate + D-Glyceraldehyde 3-phosphate <=> D-Erythrose 4-phosphate + D-Fructose 6-phosphate. Reaction R08575 (tal), as in step 2 of module M00007.
8) D-Erythrose 4-phosphate + D-Xylulose 5-phosphate <=> D-Fructose 6-phosphate + D-Glyceraldehyde 3-phosphate. Reaction R01067 (SPYCA_1244), as in step 1 of module M00007.
9) D-Fructose 6-phosphate <=> alpha-D-Glucose 6-phosphate. alpha-D-Glucose 6-phosphate <=> D-Fructose 6-phosphate (R13199, EC 5.3.1.9). Catalysed by glucose-6-phosphate isomerase: pgi (SPYCA_1116).
10) alpha-D-Glucose 6-phosphate <=> beta-D-Glucose 6-phosphate (R02739, EC 5.3.1.9). Catalysed by glucose-6-phosphate isomerase: pgi.

[Entner-Doudoroff pathway, glucose-6P => glyceraldehyde-3P + pyruvate (module M00008, partly present)]
1) beta-D-Glucose 6-phosphate => D-Glucono-1,5-lactone 6-phosphate. Reaction R02736 (SPYCA_2284), as in step 1 of module M00004.
2) D-Glucono-1,5-lactone 6-phosphate => 6-Phospho-D-gluconate. Reaction R02035.
3) 6-Phospho-D-gluconate => 2-Dehydro-3-deoxy-6-phospho-D-gluconate. 6-Phospho-D-gluconate <=> 2-Dehydro-3-deoxy-6-phospho-D-gluconate + H2O (R02036, EC 4.2.1.12). Catalysed by phosphogluconate dehydratase: SPYCA_2283.
4) 2-Dehydro-3-deoxy-6-phospho-D-gluconate <=> D-Glyceraldehyde 3-phosphate + Pyruvate (R05605, EC 4.1.2.14). Catalysed by 2-dehydro-3-deoxyphosphogluconate aldolase / (4S)-4-hydroxy-2-oxoglutarate aldolase: SPYCA_2282.

[Further reactions]
- Acetyl-CoA => Malonyl-CoA. ATP + Acetyl-CoA + HCO3- <=> ADP + Orthophosphate + Malonyl-CoA (R00742, EC 6.4.1.2). Catalysed by acetyl-CoA carboxylase, biotin carboxylase subunit: accC (SPYCA_1653); acetyl-CoA carboxylase carboxyl transferase subunit alpha: accA (SPYCA_1974); acetyl-CoA carboxylase carboxyl transferase subunit beta: SPYCA_1594; acetyl-CoA carboxylase biotin carboxyl carrier protein: SPYCA_1652.
- 3-Methylfumaryl-CoA => (3S)-Citramalyl-CoA. 3-Methylfumaryl-CoA + H2O <=> (3S)-Citramalyl-CoA (R09282, EC 4.2.1.153). Catalysed by 3-methylfumaryl-CoA hydratase: SPYCA_1965.
- (S)-3-Hydroxybutanoyl-CoA <=> Acetoacetyl-CoA. (S)-3-Hydroxybutanoyl-CoA + NAD+ <=> Acetoacetyl-CoA + NADH + H+ (R01975, EC 1.1.1.35). Catalysed by 3-hydroxyacyl-CoA dehydrogenase: SPYCA_2579.
- (2S)-Ethylmalonyl-CoA <=> (2R)-Ethylmalonyl-CoA (R09979, EC 5.1.99.1). Catalysed by methylmalonyl-CoA/ethylmalonyl-CoA epimerase: SPYCA_1122.
- (2S)-Methylsuccinyl-CoA => 2-Methylfumaryl-CoA. (2S)-Methylsuccinyl-CoA + Electron-transferring flavoprotein <=> 2-Methylfumaryl-CoA + Reduced electron-transferring flavoprotein (R09293, EC 1.3.8.12). Catalysed by (2S)-methylsuccinyl-CoA dehydrogenase: SPYCA_3045.
- alpha-D-Glucose => alpha-D-Glucose 6-phosphate. ATP + alpha-D-Glucose <=> ADP + alpha-D-Glucose 6-phosphate (R01786, EC 2.7.1.2). Catalysed by glucokinase: SPYCA_1010.
- Glycine => L-Serine. 5,10-Methylenetetrahydrofolate + Glycine + H2O <=> Tetrahydrofolate + L-Serine (R00945, EC 2.1.2.1). Catalysed by glycine hydroxymethyltransferase: glyA (SPYCA_1784).
- Glycine => Ammonia. Glycine + Tetrahydrofolate + NAD+ <=> 5,10-Methylenetetrahydrofolate + Ammonia + CO2 + NADH + H+ (R01221, EC 1.4.1.27). Catalysed by glycine cleavage system P protein (glycine dehydrogenase) subunit 1: SPYCA_0662; glycine cleavage system T protein (aminomethyltransferase): gcvT (SPYCA_0659); glycine cleavage system H protein: SPYCA_0660.
- Acetate => Acetyl-CoA. ATP + Acetate + CoA <=> AMP + Diphosphate + Acetyl-CoA (R00235, EC 6.2.1.1). Catalysed by acetyl-CoA synthetase: SPYCA_1987.
- 10-Formyltetrahydrofolate => 5,10-Methenyltetrahydrofolate. 5,10-Methenyltetrahydrofolate + H2O <=> 10-Formyltetrahydrofolate + H+ (R01655, EC 3.5.4.9). Catalysed by methylenetetrahydrofolate dehydrogenase (NADP+) / methenyltetrahydrofolate cyclohydrolase: SPYCA_2549.
- 5,10-Methenyltetrahydrofolate => 5,10-Methylenetetrahydrofolate. 5,10-Methylenetetrahydrofolate + NADP+ <=> 5,10-Methenyltetrahydrofolate + NADPH (R01220, EC 1.5.1.5). Catalysed by methylenetetrahydrofolate dehydrogenase (NADP+) / methenyltetrahydrofolate cyclohydrolase: SPYCA_2549.
- 5,10-Methylenetetrahydrofolate => 5-Methyltetrahydrofolate. 5-Methyltetrahydrofolate + NAD+ <=> 5,10-Methylenetetrahydrofolate + NADH + H+ (R07168, EC 1.5.1.54). Catalysed by methylenetetrahydrofolate reductase (NADH): metF1 (SPYCA_0189).
- Oxaloacetate => Phosphoenolpyruvate. ATP + Oxaloacetate <=> ADP + Phosphoenolpyruvate + CO2 (R00341, EC 4.1.1.49). Catalysed by phosphoenolpyruvate carboxykinase (ATP): SPYCA_2398.
- Glycine + Lipoylprotein <=> [Protein]-S8-aminomethyldihydrolipoyllysine + CO2 (R03425, EC 1.4.4.2). Catalysed by glycine cleavage system P protein (glycine dehydrogenase) subunit 1: SPYCA_0662.
- [Protein]-S8-aminomethyldihydrolipoyllysine + Tetrahydrofolate <=> Dihydrolipoylprotein + 5,10-Methylenetetrahydrofolate + Ammonia (R04125, EC 2.1.2.10). Catalysed by glycine cleavage system T protein (aminomethyltransferase): gcvT.
- D-Ribose 5-phosphate <=> 5-Phospho-alpha-D-ribose 1-diphosphate. ATP + D-Ribose 5-phosphate <=> AMP + 5-Phospho-alpha-D-ribose 1-diphosphate (R01049, EC 2.7.6.1). Catalysed by ribose-phosphate pyrophosphokinase: SPYCA_2998.
- (Z)-But-2-ene-1,2,3-tricarboxylate <=> (2S,3R)-3-Hydroxybutane-1,2,3-tricarboxylate. (2S,3R)-3-Hydroxybutane-1,2,3-tricarboxylate <=> (Z)-But-2-ene-1,2,3-tricarboxylate + H2O (R04425, EC 4.2.1.99). Catalysed by aconitate hydratase A / 2-methylisocitrate dehydratase: SPYCA_2237.
- Pyruvate => Acetyl-CoA. Pyruvate + CoA + NAD+ <=> Acetyl-CoA + CO2 + NADH + H+ (R00209, EC 1.2.1.104). Catalysed by pyruvate dehydrogenase E1 component subunit alpha: SPYCA_0855; pyruvate dehydrogenase E1 component subunit beta: pdhB (SPYCA_0856); pyruvate dehydrogenase E2 component (dihydrolipoyllysine-residue acetyltransferase): SPYCA_1142.
- 2-Oxoglutarate => Succinyl-CoA. 2-Oxoglutarate + CoA + NAD+ <=> Succinyl-CoA + CO2 + NADH + H+ (R08549, EC 1.2.1.105). Catalysed by 2-oxoglutarate dehydrogenase E1 component: sucA; 2-oxoglutarate dehydrogenase E2 component (dihydrolipoamide succinyltransferase): SPYCA_0115.
- alpha-D-Glucose 6-phosphate <=> beta-D-Fructose 6-phosphate (R02740, EC 5.3.1.9). Catalysed by glucose-6-phosphate isomerase: pgi.
- L-Serine => Ammonia + Pyruvate. L-Serine <=> Pyruvate + Ammonia (R00220, EC 4.3.1.17). Catalysed by L-serine dehydratase: SPYCA_2372.
- D-Gluconic acid => 6-Phospho-D-gluconate. ATP + D-Gluconic acid <=> ADP + 6-Phospho-D-gluconate (R01737, EC 2.7.1.12). Catalysed by gluconokinase: SPYCA_3787.
- Formaldehyde => Formate. S-Formylglutathione + H2O <=> Formate + Glutathione (R00527, EC 3.1.2.12). Catalysed by S-formylglutathione hydrolase: SPYCA_2008.
- D-Glucono-1,5-lactone => D-Gluconic acid. D-Glucono-1,5-lactone + H2O <=> D-Gluconic acid (R01519, EC 3.1.1.17). Catalysed by gluconolactonase: SPYCA_2820.

[Modules complete in this genome]
- Serine biosynthesis, glycerate-3P => serine (M00020)
- Cysteine biosynthesis, serine => cysteine (M00021)
- Citrate cycle, first carbon oxidation, oxaloacetate => 2-oxoglutarate (M00010)
- Citrate cycle, second carbon oxidation, 2-oxoglutarate => oxaloacetate (M00011)
- Glyoxylate cycle (M00012)
- Glycolysis, core module involving three-carbon compounds (M00002)
- PRPP biosynthesis, ribose-5P => PRPP (M00005)
- Pentose phosphate pathway, non-oxidative phase, fructose-6P => ribose-5P (M00007)
- Citrate cycle (TCA cycle, Krebs cycle) (M00009)
- Propanoyl-CoA metabolism, propanoyl-CoA => succinyl-CoA (M00741)
- CAM (Crassulacean acid metabolism), dark (M00168)
- CAM (Crassulacean acid metabolism), light (M00169)
